Transport, Inner Membrane in Escherichia coli str. K-12 substr. MG1655 (part 2 of 2)
Subsystem of 155 (SBRG/bigg_models), a genome-scale metabolic model of Escherichia coli str. K-12 substr. MG1655. It holds 332 reactions and 248 genes.

- Sodium [periplasm] + myo-Inositol [periplasm] -> Sodium [cytosol] + myo-Inositol [cytosol]. Na+/myo-inositol symporter (periplasm), encoded by yidK [b3679].
- Inosine [periplasm] + H+ [periplasm] -> Inosine [cytosol] + H+ [cytosol]. Inosine transport in via proton symport (periplasm), encoded by nupG [b2964].
- Inosine [periplasm] + H+ [periplasm] <-> Inosine [cytosol] + H+ [cytosol]. INSt2rpp, encoded by xapB [b2406].
- H2O [cytosol] + ATP [cytosol] + Isethionic acid [periplasm] -> ADP [cytosol] + H+ [cytosol] + Isethionic acid [cytosol] + Phosphate [cytosol]. Isethionate transport via ABC system (periplasm), encoded by (tauA [b0365] and tauB [b0366] and tauC [b0367]) or (ssuA [b0936] and ssuB [b0933] and ssuC [b0934]).
- ATP [cytosol] + KDO(2)-lipid IV(A) [cytosol] + H2O [cytosol] -> ADP [cytosol] + H+ [cytosol] + KDO(2)-lipid IV(A) [periplasm] + Phosphate [cytosol]. KDO(2)-lipid IV A transport via ABC system (periplasm), encoded by msbA [b0914].
- H+ [periplasm] + L-Lactate [periplasm] <-> H+ [cytosol] + L-Lactate [cytosol]. L-LACt2rpp, encoded by lldP [b3603] or glcA [b2975].
- H+ [periplasm] + L-alanine-D-glutamate [periplasm] -> L-alanine-D-glutamate [cytosol] + H+ [cytosol]. L-alanyl-D-glutamate transport in via proton symport (periplasm), encoded by dtpA [b1634] or dtpB [b3496] or dtpC [b4130] or dtpD [b0709].
- H+ [periplasm] + L-alanine-L-glutamate [periplasm] -> H+ [cytosol] + L-alanine-L-glutamate [cytosol]. L-alanyl-L-glutamate transport in via proton symport (periplasm), encoded by dtpA [b1634] or dtpB [b3496] or dtpC [b4130] or dtpD [b0709].
- L-Leucine [periplasm] + ATP [cytosol] + H2O [cytosol] -> ADP [cytosol] + L-Leucine [cytosol] + Phosphate [cytosol] + H+ [cytosol]. L-leucine transport via ABC system (periplasm), encoded by (livF [b3454] and livG [b3455] and livH [b3457] and livJ [b3460] and livM [b3456]) or (livF [b3454] and livG [b3455] and livH [b3457] and livK [b3458] and livM [b3456]).
- L-Leucine [periplasm] + H+ [periplasm] <-> H+ [cytosol] + L-Leucine [cytosol]. L-leucine reversible transport via proton symport (periplasm), encoded by brnQ [b0401].
- Lipoate [periplasm] + H+ [periplasm] -> H+ [cytosol] + Lipoate [cytosol]. Lipoate transport via proton symport (periplasm), no gene assigned.
- H+ [periplasm] + L-Lyxose [periplasm] -> H+ [cytosol] + L-Lyxose [cytosol]. L-Lyxose transport via proton symport (periplasm), encoded by rhaT [b3907].
- 2 H+ [periplasm] + D-Malate [periplasm] -> D-Malate [cytosol] + 2 H+ [cytosol]. D-Malate transport via proton symport (2 H) (periplasm), encoded by dctA [b3528].
- ATP [cytosol] + H2O [cytosol] + Maltohexaose [periplasm] -> ADP [cytosol] + H+ [cytosol] + Maltohexaose [cytosol] + Phosphate [cytosol]. Maltohexaose transport via ABC system (periplasm), encoded by malE [b4034] and malF [b4033] and malG [b4032] and malK [b4035].
- Maltopentaose [periplasm] + ATP [cytosol] + H2O [cytosol] -> ADP [cytosol] + H+ [cytosol] + Maltopentaose [cytosol] + Phosphate [cytosol]. Maltopentaose transport via ABC system (periplasm), encoded by malE [b4034] and malF [b4033] and malG [b4032] and malK [b4035].
- H2O [cytosol] + ATP [cytosol] + Maltotriose [periplasm] -> ADP [cytosol] + Maltotriose [cytosol] + Phosphate [cytosol] + H+ [cytosol]. Maltotriose transport via ABC system (periplasm) (EC 3.6.3), encoded by malE [b4034] and malF [b4033] and malG [b4032] and malK [b4035].
- H2O [cytosol] + Maltotetraose [periplasm] + ATP [cytosol] -> ADP [cytosol] + Maltotetraose [cytosol] + Phosphate [cytosol] + H+ [cytosol]. Maltotetraose transport via ABC system (periplasm) (EC 3.6.3), encoded by malE [b4034] and malF [b4033] and malG [b4032] and malK [b4035].
- H2O [cytosol] + ATP [cytosol] + Maltose [periplasm] -> ADP [cytosol] + H+ [cytosol] + Maltose [cytosol] + Phosphate [cytosol]. Maltose transport via ABC system (periplasm) (EC 3.6.3.19), encoded by malE [b4034] and malF [b4033] and malG [b4032] and malK [b4035].
- Phosphoenolpyruvate [cytosol] + Maltose [periplasm] -> Maltose 6'-phosphate [cytosol] + Pyruvate [cytosol]. Maltose transport via PEP:Pyr PTS (periplasm), encoded by crr [b2417] and malX [b1621] and ptsH [b2415] and ptsI [b2416].
- 2 Phosphate [cytosol] + D-Mannose 6-phosphate [periplasm] -> 2 Phosphate [periplasm] + D-Mannose 6-phosphate [cytosol]. Mannose-6-phosphate transport via phosphate antiport (periplasm), encoded by uhpT [b3666].
- Phosphoenolpyruvate [cytosol] + 2(alpha-D-Mannosyl)-D-glycerate [periplasm] -> Pyruvate [cytosol] + 2(alpha-D-Mannosyl-6-phosphate)-D-glycerate [cytosol]. 2-O-alpha-mannosyl-D-glycerate transport via PEP:Pyr PTS (periplasm), encoded by mngA [b0731] and ptsH [b2415] and ptsI [b2416].
- Phosphoenolpyruvate [cytosol] + D-Mannose [periplasm] -> Pyruvate [cytosol] + D-Mannose 6-phosphate [cytosol]. D-mannose transport via PEP:Pyr PTS (periplasm), encoded by manX [b1817] and manY [b1818] and manZ [b1819] and ptsH [b2415] and ptsI [b2416].
- Methanol [periplasm] <-> Methanol [cytosol]. Methanol reversible transport via diffusion (periplasm), spontaneous (no gene).
- H2O [cytosol] + ATP [cytosol] + D-Methionine [periplasm] -> ADP [cytosol] + D-Methionine [cytosol] + Phosphate [cytosol] + H+ [cytosol]. D-methionine transport via ABC system (periplasm), encoded by metI [b0198] and metN [b0199] and metQ [b0197].
- ATP [cytosol] + H2O [cytosol] + L-Methionine Sulfoxide [periplasm] -> ADP [cytosol] + H+ [cytosol] + L-Methionine Sulfoxide [cytosol] + Phosphate [cytosol]. L-methionine S-oxide transport via ABC system (periplasm), no gene assigned.
- H2O [cytosol] + ATP [cytosol] + L-methionine-R-sulfoxide [periplasm] -> ADP [cytosol] + H+ [cytosol] + L-methionine-R-sulfoxide [cytosol] + Phosphate [cytosol]. L-methionine R-oxide transport via ABC system (periplasm), no gene assigned.
- L-Methionine [periplasm] + ATP [cytosol] + H2O [cytosol] -> H+ [cytosol] + ADP [cytosol] + Phosphate [cytosol] + L-Methionine [cytosol]. L-methionine transport via ABC system (periplasm), encoded by metI [b0198] and metN [b0199] and metQ [b0197].
- H+ [periplasm] + S-Methyl-L-methionine [periplasm] -> H+ [cytosol] + S-Methyl-L-methionine [cytosol]. S-methylmethionine permease (periplasm), encoded by mmuP [b0260].
- Phosphoenolpyruvate [cytosol] + D-Mannitol [periplasm] -> Pyruvate [cytosol] + D-Mannitol 1-phosphate [cytosol]. Mannitol transport via PEP:Pyr PTS (periplasm), encoded by mtlA [b3599] and ptsH [b2415] and ptsI [b2416].
- H+ [periplasm] + Mn2+ [periplasm] -> Mn2+ [cytosol] + H+ [cytosol]. Manganese (Mn+2) transport in via proton symport (periplasm), encoded by mntH [b2392].
- methanesulfonate [periplasm] + ATP [cytosol] + H2O [cytosol] -> ADP [cytosol] + H+ [cytosol] + methanesulfonate [cytosol] + Phosphate [cytosol]. Methanesulfonate transport via ABC system (periplasm), encoded by ssuA [b0936] and ssuB [b0933] and ssuC [b0934].
- Nicotinate [periplasm] -> Nicotinate [cytosol]. Nicotinic acid uptake (periplasm), no gene assigned.
- NMN [periplasm] -> NMN [cytosol]. NMN permease (periplasm), encoded by pnuC [b0751].
- H2O [cytosol] + NMN [periplasm] -> H+ [cytosol] + alpha-D-Ribose 5-phosphate [cytosol] + Nicotinamide [cytosol]. NMN transport via NMN glycohydrolase (periplasm) (EC 3.2.2.14), no gene assigned.
- Orotate [periplasm] + 2 H+ [periplasm] -> Orotate [cytosol] + 2 H+ [cytosol]. Orotate transport via proton symport (2 H) (periplasm), encoded by dctA [b3528].
- ATP [cytosol] + H2O [cytosol] + 1,2-didodecanoyl-sn-glycerol 3-phosphate [cytosol] -> ADP [cytosol] + H+ [cytosol] + 1,2-didodecanoyl-sn-glycerol 3-phosphate [periplasm] + Phosphate [cytosol]. Phosphatidate transport via ABC system (n-C12:0, periplasm), encoded by msbA [b0914].
- H2O [cytosol] + ATP [cytosol] + 1,2-ditetradecanoyl-sn-glycerol 3-phosphate [cytosol] -> ADP [cytosol] + H+ [cytosol] + 1,2-ditetradecanoyl-sn-glycerol 3-phosphate [periplasm] + Phosphate [cytosol]. Phosphatidate transport via ABC system (n-C14:0, periplasm), encoded by msbA [b0914].
- H2O [cytosol] + ATP [cytosol] + 1,2-ditetradec-7-enoyl-sn-glycerol 3-phosphate [cytosol] -> ADP [cytosol] + H+ [cytosol] + 1,2-ditetradec-7-enoyl-sn-glycerol 3-phosphate [periplasm] + Phosphate [cytosol]. Phosphatidate transport via ABC system (n-C14:1, periplasm), encoded by msbA [b0914].
- H2O [cytosol] + ATP [cytosol] + 1,2-dihexadecanoyl-sn-glycerol 3-phosphate [cytosol] -> ADP [cytosol] + H+ [cytosol] + 1,2-dihexadecanoyl-sn-glycerol 3-phosphate [periplasm] + Phosphate [cytosol]. Phosphatidate transport via ABC system (n-C16:0, periplasm), encoded by msbA [b0914].
- 1,2-dihexadec-9-enoyl-sn-glycerol 3-phosphate [cytosol] + ATP [cytosol] + H2O [cytosol] -> ADP [cytosol] + H+ [cytosol] + 1,2-dihexadec-9-enoyl-sn-glycerol 3-phosphate [periplasm] + Phosphate [cytosol]. Phosphatidate transport via ABC system (n-C16:1, periplasm), encoded by msbA [b0914].
- H2O [cytosol] + ATP [cytosol] + 1,2-dioctadecanoyl-sn-glycerol 3-phosphate [cytosol] -> ADP [cytosol] + H+ [cytosol] + 1,2-dioctadecanoyl-sn-glycerol 3-phosphate [periplasm] + Phosphate [cytosol]. Phosphatidate transport via ABC system (n-C18:0, periplasm), encoded by msbA [b0914].
- ATP [cytosol] + H2O [cytosol] + 1,2-dioctadec-11-enoyl-sn-glycerol 3-phosphate [cytosol] -> ADP [cytosol] + H+ [cytosol] + 1,2-dioctadec-11-enoyl-sn-glycerol 3-phosphate [periplasm] + Phosphate [cytosol]. Phosphatidate transport via ABC system (n-C18:1, periplasm), encoded by msbA [b0914].
- Phenylacetaldehyde [periplasm] + H+ [periplasm] <-> Phenylacetaldehyde [cytosol] + H+ [cytosol]. Phenylacetaldehyde reversible transport via proton symport (periplasm), no gene assigned.
- ATP [cytosol] + H2O [cytosol] + phosphatidylethanolamine (didodecanoyl, n-C12:0) [cytosol] -> ADP [cytosol] + phosphatidylethanolamine (didodecanoyl, n-C12:0) [periplasm] + Phosphate [cytosol] + H+ [cytosol]. Phosphatidylethanolamine transport via ABC system (n-C12:0, periplasm), encoded by msbA [b0914].
- ATP [cytosol] + phosphatidylethanolamine (ditetradecanoyl, n-C14:0) [cytosol] + H2O [cytosol] -> phosphatidylethanolamine (ditetradecanoyl, n-C14:0) [periplasm] + H+ [cytosol] + ADP [cytosol] + Phosphate [cytosol]. Phosphatidylethanolamine transport via ABC system (n-C14:0, periplasm), encoded by msbA [b0914].
- phosphatidylethanolamine (ditetradec-7-enoyl, n-C14:1) [cytosol] + ATP [cytosol] + H2O [cytosol] -> ADP [cytosol] + H+ [cytosol] + Phosphate [cytosol] + phosphatidylethanolamine (ditetradec-7-enoyl, n-C14:1) [periplasm]. Phosphatidylethanolamine transport via ABC system (n-C14:1, periplasm), encoded by msbA [b0914].
- ATP [cytosol] + H2O [cytosol] + phosphatidylethanolamine (dihexadecanoyl, n-C16:0) [cytosol] -> ADP [cytosol] + H+ [cytosol] + Phosphate [cytosol] + phosphatidylethanolamine (dihexadecanoyl, n-C16:0) [periplasm]. Phosphatidylethanolamine transport via ABC system (n-C16:0, periplasm), encoded by msbA [b0914].
- ATP [cytosol] + H2O [cytosol] + phosphatidylethanolamine (dihexadec-9enoyl, n-C16:1) [cytosol] -> ADP [cytosol] + H+ [cytosol] + Phosphate [cytosol] + phosphatidylethanolamine (dihexadec-9enoyl, n-C16:1) [periplasm]. Phosphatidylethanolamine transport via ABC system (n-C16:1, periplasm), encoded by msbA [b0914].
- H2O [cytosol] + ATP [cytosol] + phosphatidylethanolamine (dioctadecanoyl, n-C18:0) [cytosol] -> ADP [cytosol] + phosphatidylethanolamine (dioctadecanoyl, n-C18:0) [periplasm] + Phosphate [cytosol] + H+ [cytosol]. Phosphatidylethanolamine transport via ABC system (n-C18:0, periplasm), encoded by msbA [b0914].
- ATP [cytosol] + H2O [cytosol] + phosphatidylethanolamine (dioctadec-11-enoyl, n-C18:1) [cytosol] -> ADP [cytosol] + H+ [cytosol] + Phosphate [cytosol] + phosphatidylethanolamine (dioctadec-11-enoyl, n-C18:1) [periplasm]. Phosphatidylethanolamine transport via ABC system (n-C18:1, periplasm), encoded by msbA [b0914].
- Phosphatidylglycerol (didodecanoyl, n-C12:0) [cytosol] + ATP [cytosol] + H2O [cytosol] -> ADP [cytosol] + H+ [cytosol] + Phosphate [cytosol] + Phosphatidylglycerol (didodecanoyl, n-C12:0) [periplasm]. Phosphatidylglycerol transport via ABC system (n-C12:0, periplasm), encoded by msbA [b0914].
- ATP [cytosol] + H2O [cytosol] + Phosphatidylglycerol (ditetradecanoyl, n-C14:0) [cytosol] -> ADP [cytosol] + H+ [cytosol] + Phosphatidylglycerol (ditetradecanoyl, n-C14:0) [periplasm] + Phosphate [cytosol]. Phosphatidylglycerol transport via ABC system (n-C14:0, periplasm), encoded by msbA [b0914].
- Phosphatidylglycerol (ditetradec-7-enoyl, n-C14:1) [cytosol] + ATP [cytosol] + H2O [cytosol] -> ADP [cytosol] + H+ [cytosol] + Phosphate [cytosol] + Phosphatidylglycerol (ditetradec-7-enoyl, n-C14:1) [periplasm]. Phosphatidylglycerol transport via ABC system (n-C14:1, periplasm), encoded by msbA [b0914].
- Phosphatidylglycerol (dihexadecanoyl, n-C16:0) [cytosol] + ATP [cytosol] + H2O [cytosol] -> ADP [cytosol] + Phosphatidylglycerol (dihexadecanoyl, n-C16:0) [periplasm] + Phosphate [cytosol] + H+ [cytosol]. Phosphatidylglycerol transport via ABC system (n-C16:0, periplasm), encoded by msbA [b0914].
- Phosphatidylglycerol (dihexadec-9-enoyl, n-C16:1) [cytosol] + H2O [cytosol] + ATP [cytosol] -> ADP [cytosol] + H+ [cytosol] + Phosphate [cytosol] + Phosphatidylglycerol (dihexadec-9-enoyl, n-C16:1) [periplasm]. Phosphatidylglycerol transport via ABC system (n-C16:1, periplasm), encoded by msbA [b0914].
- Phosphatidylglycerol (dioctadecanoyl, n-C18:0) [cytosol] + ATP [cytosol] + H2O [cytosol] -> ADP [cytosol] + H+ [cytosol] + Phosphate [cytosol] + Phosphatidylglycerol (dioctadecanoyl, n-C18:0) [periplasm]. Phosphatidylglycerol transport via ABC system (n-C18:0, periplasm), encoded by msbA [b0914].
- Phosphatidylglycerol (dioctadec-11-enoyl, n-C18:1) [cytosol] + ATP [cytosol] + H2O [cytosol] -> ADP [cytosol] + Phosphatidylglycerol (dioctadec-11-enoyl, n-C18:1) [periplasm] + Phosphate [cytosol] + H+ [cytosol]. Phosphatidylglycerol transport via ABC system (n-C18:1, periplasm), encoded by msbA [b0914].
- ATP [cytosol] + Phosphatidylglycerophosphate (didodecanoyl, n-C12:0) [cytosol] + H2O [cytosol] -> H+ [cytosol] + ADP [cytosol] + Phosphatidylglycerophosphate (didodecanoyl, n-C12:0) [periplasm] + Phosphate [cytosol]. Phosphatidylglycerophosphate transport via ABC system (n-C12:0, periplasm), encoded by msbA [b0914].
- Phosphatidylglycerophosphate (ditetradecanoyl, n-C14:0) [cytosol] + ATP [cytosol] + H2O [cytosol] -> ADP [cytosol] + H+ [cytosol] + Phosphate [cytosol] + Phosphatidylglycerophosphate (ditetradecanoyl, n-C14:0) [periplasm]. Phosphatidylglycerophosphate transport via ABC system (n-C14:0, periplasm), encoded by msbA [b0914].
- H2O [cytosol] + ATP [cytosol] + Phosphatidylglycerophosphate (ditetradec-7-enoyl, n-C14:1) [cytosol] -> ADP [cytosol] + H+ [cytosol] + Phosphate [cytosol] + Phosphatidylglycerophosphate (ditetradec-7-enoyl, n-C14:1) [periplasm]. Phosphatidylglycerophosphate transport via ABC system (n-C14:1, periplasm), encoded by msbA [b0914].
- ATP [cytosol] + Phosphatidylglycerophosphate (dihexadecanoyl, n-C16:0) [cytosol] + H2O [cytosol] -> ADP [cytosol] + H+ [cytosol] + Phosphatidylglycerophosphate (dihexadecanoyl, n-C16:0) [periplasm] + Phosphate [cytosol]. Phosphatidylglycerophosphate transport via ABC system (n-C16:0, periplasm), encoded by msbA [b0914].
- Phosphatidylglycerophosphate (dihexadec-9-enoyl, n-C16:1) [cytosol] + ATP [cytosol] + H2O [cytosol] -> ADP [cytosol] + H+ [cytosol] + Phosphatidylglycerophosphate (dihexadec-9-enoyl, n-C16:1) [periplasm] + Phosphate [cytosol]. Phosphatidylglycerophosphate transport via ABC system (n-C16:1, periplasm), encoded by msbA [b0914].
- ATP [cytosol] + H2O [cytosol] + Phosphatidylglycerophosphate (dioctadecanoyl, n-C18:0) [cytosol] -> ADP [cytosol] + H+ [cytosol] + Phosphatidylglycerophosphate (dioctadecanoyl, n-C18:0) [periplasm] + Phosphate [cytosol]. Phosphatidylglycerophosphate transport via ABC system (n-C18:0, periplasm), encoded by msbA [b0914].
- Phosphatidylglycerophosphate (dioctadec-11-enoyl, n-C18:1) [cytosol] + ATP [cytosol] + H2O [cytosol] -> ADP [cytosol] + H+ [cytosol] + Phosphatidylglycerophosphate (dioctadec-11-enoyl, n-C18:1) [periplasm] + Phosphate [cytosol]. Phosphatidylglycerophosphate transport via ABC system (n-C18:1, periplasm), encoded by msbA [b0914].
- Protoheme [cytosol] + ATP [cytosol] + H2O [cytosol] -> Protoheme [periplasm] + H+ [cytosol] + Phosphate [cytosol] + ADP [cytosol]. Protoheme transport via ABC system (periplasm) (EC 3.6.3.41), encoded by ccmA [b2201] and ccmB [b2200] and ccmC [b2199] and ccmD [b2198] and ccmE [b2197].
- H+ [periplasm] + L-Phenylalanine [periplasm] <-> L-Phenylalanine [cytosol] + H+ [cytosol]. L-phenylalanine reversible transport via proton symport (periplasm), encoded by yddG [b1473] or aroP [b0112] or pheP [b0576].
- (R)-Pantothenate [periplasm] + Sodium [periplasm] -> Sodium [cytosol] + (R)-Pantothenate [cytosol]. Pantothenate sodium symporter (periplasm), encoded by panF [b3258].
- Propanal [cytosol] <-> Propanal [periplasm]. Propanal transport via channel (periplasm), no gene assigned.
- Sodium [periplasm] + Propionate (n-C3:0) [periplasm] -> Sodium [cytosol] + Propionate (n-C3:0) [cytosol]. Na+/Propionate symporter (periplasm), encoded by putP [b1015].
- H+ [periplasm] + Phenylpropanoate [periplasm] <-> H+ [cytosol] + Phenylpropanoate [cytosol]. 3-phenylpropionate transport via proton symport, reversible (periplasm), encoded by hcaT [b2536].
- L-Prolinylglycine [periplasm] + ATP [cytosol] + H2O [cytosol] -> H+ [cytosol] + ADP [cytosol] + L-Prolinylglycine [cytosol] + Phosphate [cytosol]. L-Prolinylglycine (Pro-Gly) transport via ABC system (periplasm), encoded by dppA [b3544] and dppB [b3543] and dppC [b3542] and dppD [b3541] and dppF [b3540].
- L-Proline [periplasm] + ATP [cytosol] + H2O [cytosol] -> ADP [cytosol] + L-Proline [cytosol] + Phosphate [cytosol] + H+ [cytosol]. L-proline transport via ABC system (periplasm), encoded by proV [b2677] and proW [b2678] and proX [b2679].
- H+ [periplasm] + L-Proline [periplasm] <-> H+ [cytosol] + L-Proline [cytosol]. L-proline reversible transport via proton symport (periplasm), encoded by proP [b4111].
- Sodium [periplasm] + L-Proline [periplasm] -> Sodium [cytosol] + L-Proline [cytosol]. Na+/Proline-L symporter (periplasm), encoded by putP [b1015].
- psicoselysine [periplasm] + H+ [periplasm] -> psicoselysine [cytosol] + H+ [cytosol]. Psicoselysine transport via proton symport (periplasm), encoded by frlA [b3370].
- ATP [cytosol] + H2O [cytosol] + Putrescine [periplasm] -> Putrescine [cytosol] + H+ [cytosol] + ADP [cytosol] + Phosphate [cytosol]. Putrescine transport via ABC system (periplasm) (EC 3.6.3.31), encoded by (potF [b0854] and potG [b0855] and potH [b0856] and potI [b0857]) or (potA [b1126] and potB [b1125] and potC [b1124] and potD [b1123]) or (ydcS [b1440] and ydcT [b1441] and ydcU [b1442] and ydcV [b1443]).
- Putrescine [periplasm] + Ornithine [cytosol] <-> Putrescine [cytosol] + Ornithine [periplasm]. Putrescine/ornithine antiporter (periplasm), encoded by potE [b0692].
- Ornithine [cytosol] + L-Arginine [periplasm] <-> Ornithine [periplasm] + L-Arginine [cytosol]. Arginine/ornithine antiporter (periplasm), encoded by ydgI [b1605].
- Agmatine [cytosol] + L-Arginine [periplasm] <-> Agmatine [periplasm] + L-Arginine [cytosol]. Arginine/agmatine antiport (periplasm), encoded by adiC [b4115].
- L-Arginine [cytosol] + H+ [periplasm] -> L-Arginine [periplasm] + H+ [cytosol]. L-arginine transport out via proton antiport (cytoplasm to periplasm), encoded by argO [b2923].
- L-Arginine [periplasm] + ATP [cytosol] + H2O [cytosol] -> ADP [cytosol] + H+ [cytosol] + L-Arginine [cytosol] + Phosphate [cytosol]. L-arginine transport via ABC system (periplasm) (EC 3.6.3.21), encoded by (argT [b2310] and hisM [b2307] and hisP [b2306] and hisQ [b2308]) or (artI [b0863] and artJ [b0860] and artM [b0861] and artP [b0864] and artQ [b0862]).
- H2O [cytosol] + ATP [cytosol] + Ornithine [periplasm] -> ADP [cytosol] + H+ [cytosol] + Ornithine [cytosol] + Phosphate [cytosol]. Ornithine transport via ABC system (periplasm) (EC 3.6.3.21), encoded by argT [b2310] and hisM [b2307] and hisP [b2306] and hisQ [b2308].
- Putrescine [periplasm] + H+ [periplasm] -> Putrescine [cytosol] + H+ [cytosol]. Putrescine transport in via proton symport, encoded by puuP [b1296] or potE [b0692].
- Pyridoxamine [periplasm] -> Pyridoxamine [cytosol]. Pyridoxamine import, no gene assigned.
- Pyridoxine [periplasm] -> Pyridoxine [cytosol]. Pyridoxine import, no gene assigned.
- Pyridoxal [periplasm] -> Pyridoxal [cytosol]. Pyridoxal import, no gene assigned.
- Quinate [periplasm] <-> Quinate [cytosol]. Quinate transport (periplasm), no gene assigned.
- D-Ribose [periplasm] + ATP [cytosol] + H2O [cytosol] -> ADP [cytosol] + H+ [cytosol] + D-Ribose [cytosol] + Phosphate [cytosol]. D-ribose transport via ABC system (periplasm) (EC 3.6.3.17), encoded by (yjfF [b4231] and ytfQ [b4227] and ytfR [b4485] and ytfT [b4230]) or (rbsA [b3749] and rbsB [b3751] and rbsC [b3750] and rbsD [b3748]) or (alsA [b4087] and alsB [b4088] and alsC [b4086]).
- H+ [periplasm] + L-Rhamnose [periplasm] -> L-Rhamnose [cytosol] + H+ [cytosol]. L-rhamnose transport via proton symport (periplasm), encoded by rhaT [b3907].
- Phosphoenolpyruvate [cytosol] + D-Sorbitol [periplasm] -> Pyruvate [cytosol] + D-Sorbitol 6-phosphate [cytosol]. D-sorbitol transport via PEP:Pyr PTS (periplasm), encoded by ptsH [b2415] and ptsI [b2416] and srlA [b2702] and srlB [b2704] and srlE [b2703].
- L-Serine [periplasm] + H+ [periplasm] <-> H+ [cytosol] + L-Serine [cytosol]. L-serine reversible transport via proton symport (periplasm), encoded by sdaC [b2796] or tdcC [b3116].
- L-Serine [periplasm] + Sodium [periplasm] -> Sodium [cytosol] + L-Serine [cytosol]. L-serine via sodium symport (periplasm), encoded by sstT [b3089].
- H+ [periplasm] + Shikimate [periplasm] -> H+ [cytosol] + Shikimate [cytosol]. Shikimate transport in via proton symport (periplasm), encoded by shiA [b1981].
- Sucrose [periplasm] + Phosphoenolpyruvate [cytosol] -> Pyruvate [cytosol] + Sucrose 6-phosphate [cytosol]. Sucrose transport via PEP:Pyr  (periplasm), encoded by crr [b2417] and murP [b2429] and ptsH [b2415] and ptsI [b2416].
- ATP [cytosol] + H2O [cytosol] + sulfoacetate [periplasm] -> ADP [cytosol] + H+ [cytosol] + sulfoacetate [cytosol] + Phosphate [cytosol]. Sulfoacetate transport via ABC system (periplasm), encoded by ssuA [b0936] and ssuB [b0933] and ssuC [b0934].
- D-tartrate [periplasm] + 3 H+ [periplasm] -> D-tartrate [cytosol] + 3 H+ [cytosol]. D-tartrate transport via proton symport (3 H) (periplasm), encoded by dcuB [b4123].
- Taurine [periplasm] + ATP [cytosol] + H2O [cytosol] -> ADP [cytosol] + H+ [cytosol] + Taurine [cytosol] + Phosphate [cytosol]. Taurine transport via ABC system (periplasm) (EC 3.6.3.36), encoded by tauA [b0365] and tauB [b0366] and tauC [b0367].
- fused thiol:disulfide interchange protein (reduced) [cytosol] + protein disulfide isomerase II (oxidized) [periplasm] -> fused thiol:disulfide interchange protein (oxidized) [cytosol] + protein disulfide isomerase II (reduced) [periplasm]. Thiol:disulfide reductase (DsbC), encoded by dsbC [b2893] and dsbD [b4136].
- periplasmic disulfide isomerase/thiol-disulphide oxidase (oxidized) [periplasm] + fused thiol:disulfide interchange protein (reduced) [cytosol] -> periplasmic disulfide isomerase/thiol-disulphide oxidase (reduced) [periplasm] + fused thiol:disulfide interchange protein (oxidized) [cytosol]. Thiol:disulfide reductase (DsbG), encoded by dsbD [b4136] and dsbG [b0604].
- H+ [periplasm] + Thymidine [periplasm] -> H+ [cytosol] + Thymidine [cytosol]. Thymidine transport in via proton symport (periplasm), encoded by nupC [b2393] or nupG [b2964].
- H+ [periplasm] + Thymidine [periplasm] <-> H+ [cytosol] + Thymidine [cytosol]. THMDt2rpp, encoded by xapB [b2406].
- ATP [cytosol] + Thiamin [periplasm] + H2O [cytosol] -> ADP [cytosol] + H+ [cytosol] + Thiamin [cytosol] + Phosphate [cytosol]. Thiamine transport via ABC system (periplasm), encoded by thiB [b0068] and thiP [b0067] and thiQ [b0066].
- Thymine [cytosol] + H+ [periplasm] -> H+ [cytosol] + Thymine [periplasm]. Thymine transport out via proton antiport (periplasm), no gene assigned.
- Phosphoenolpyruvate [cytosol] + Trehalose [periplasm] -> alpha,alpha'-Trehalose 6-phosphate [cytosol] + Pyruvate [cytosol]. Trehalose transport via PEP:Pyr PTS (periplasm) (EC 2.7.1.69), encoded by crr [b2417] and ptsH [b2415] and ptsI [b2416] and treB [b4240].
- H+ [periplasm] + L-Tryptophan [periplasm] <-> H+ [cytosol] + L-Tryptophan [cytosol]. L-tryptophan reversible transport via proton symport (periplasm), encoded by mtr [b3161] or tnaB [b3709] or yddG [b1473] or aroP [b0112].
- L-Tyrosine [periplasm] + H+ [periplasm] <-> H+ [cytosol] + L-Tyrosine [cytosol]. L-tyrosine reversible transport via proton symport (periplasm), encoded by yddG [b1473] or tyrP [b1907] or aroP [b0112] or pheP [b0576].
- H+ [periplasm] + Uracil [periplasm] -> H+ [cytosol] + Uracil [cytosol]. Uracil transport in via proton symport (periplasm), encoded by uraA [b2497].
- H+ [periplasm] + Uracil [periplasm] <-> H+ [cytosol] + Uracil [cytosol]. URAt2rpp, encoded by rutG [b1006].
- Urea [periplasm] <-> Urea [cytosol]. Urea transport via facilitate diffusion (periplasm), encoded by glpF [b3927].
- H+ [periplasm] + Uridine [periplasm] -> Uridine [cytosol] + H+ [cytosol]. Uridine transport in via proton symport (periplasm), encoded by nupC [b2393] or nupG [b2964].
- H+ [periplasm] + Uridine [periplasm] <-> Uridine [cytosol] + H+ [cytosol]. URIt2rpp, encoded by xapB [b2406].
- L-Valine [periplasm] + ATP [cytosol] + H2O [cytosol] -> H+ [cytosol] + ADP [cytosol] + Phosphate [cytosol] + L-Valine [cytosol]. L-valine transport via ABC system (periplasm), encoded by livF [b3454] and livG [b3455] and livH [b3457] and livJ [b3460] and livM [b3456].
- L-Valine [periplasm] + H+ [periplasm] <-> H+ [cytosol] + L-Valine [cytosol]. L-valine reversible transport via proton symport (periplasm), encoded by brnQ [b0401] or (ygaH [b2683] and ygaZ [b2682]).
- Xanthine [periplasm] + H+ [periplasm] -> Xanthine [cytosol] + H+ [cytosol]. Xanthine transport in via proton symport (periplasm), encoded by xanP [b3654] or xanQ [b2882].
- Xanthine [periplasm] <-> Xanthine [cytosol]. Xanthine reversible transport (periplasm), no gene assigned.
- Xanthosine [periplasm] + H+ [periplasm] <-> H+ [cytosol] + Xanthosine [cytosol]. Xanthosine transport via proton symport (periplasm), encoded by xapB [b2406].
- H+ [periplasm] + L-Xylulose [periplasm] -> L-Xylulose [cytosol] + H+ [cytosol]. L-xylulose transport in via proton symport (periplasm), encoded by yiaM [b3577] and yiaN [b3578] and yiaO [b3579].
- ATP [cytosol] + D-Xylose [periplasm] + H2O [cytosol] -> ADP [cytosol] + H+ [cytosol] + Phosphate [cytosol] + D-Xylose [cytosol]. D-xylose transport via ABC system (periplasm), encoded by xylF [b3566] and xylG [b3567] and xylH [b3568].
- H+ [periplasm] + D-Xylose [periplasm] -> D-Xylose [cytosol] + H+ [cytosol]. D-xylose transport in via proton symport (periplasm), encoded by xylE [b4031].
- ATP [cytosol] + H2O [cytosol] + L-Arabinose [periplasm] -> ADP [cytosol] + H+ [cytosol] + Phosphate [cytosol] + L-Arabinose [cytosol]. L-arabinose transport via ABC system (periplasm) (EC 3.6.3.17), encoded by araF [b1901] and araG [b1900] and araH [b4460].
- L-Arabinose [periplasm] + H+ [periplasm] <-> H+ [cytosol] + L-Arabinose [cytosol]. L-arabinose transport via proton symport (periplasm), encoded by araE [b2841].
- L-Arabinose [cytosol] + H+ [periplasm] -> L-Arabinose [periplasm] + H+ [cytosol]. L-arabinose transport via proton antiport (periplasm), encoded by ydeA [b1528].
- 1,5-Diaminopentane [cytosol] + H+ [periplasm] + L-Lysine [periplasm] -> L-Lysine [cytosol] + 1,5-Diaminopentane [periplasm] + H+ [cytosol]. Lysine/Cadaverine antiporter (periplasm), encoded by cadB [b4132].
- L-Lysine [cytosol] + H+ [periplasm] -> H+ [cytosol] + L-Lysine [periplasm]. L-lysine transport out via proton antiport (cytoplasm to periplasm), encoded by argO [b2923].
- ATP [cytosol] + H2O [cytosol] + L-Lysine [periplasm] -> ADP [cytosol] + H+ [cytosol] + L-Lysine [cytosol] + Phosphate [cytosol]. L-lysine transport via ABC system (periplasm) (EC 3.6.3.21), encoded by argT [b2310] and hisM [b2307] and hisP [b2306] and hisQ [b2308].
- L-Lysine [periplasm] + H+ [periplasm] -> H+ [cytosol] + L-Lysine [cytosol]. L-lysine transport in via proton symport (periplasm), encoded by lysP [b2156].
- Citrate [cytosol] + H+ [periplasm] -> Citrate [periplasm] + H+ [cytosol]. Citrate transport out via proton antiport (periplasm), no gene assigned.
- Succinate [cytosol] + Citrate [periplasm] -> Citrate [cytosol] + Succinate [periplasm]. Citrate transport via succinate antiport (periplasm), encoded by citT [b0612].
- Succinate [periplasm] + 2 H+ [periplasm] -> 2 H+ [cytosol] + Succinate [cytosol]. Succinate transport via proton symport (2 H) (periplasm), encoded by dctA [b3528].
- L-Aspartate [periplasm] + Succinate [cytosol] -> L-Aspartate [cytosol] + Succinate [periplasm]. Succinate:aspartate antiporter (periplasm), encoded by dcuA [b4138] or dcuB [b4123] or dcuC [b0621]. Closed in the default model.
- 3 H+ [periplasm] + Succinate [periplasm] -> Succinate [cytosol] + 3 H+ [cytosol]. Succintate transport via proton symport (3 H) (periplasm), encoded by dcuB [b4123] or dcuA [b4138].
- H+ [periplasm] + Succinate [cytosol] -> H+ [cytosol] + Succinate [periplasm]. Succinate transport out via proton antiport (periplasm), no gene assigned.
- L-tartrate [periplasm] + Succinate [cytosol] <-> Succinate [periplasm] + L-tartrate [cytosol]. Tartrate/succinate antiporter (periplasm), encoded by ttdT [b3063].
- Fumarate [periplasm] + Succinate [cytosol] -> Fumarate [cytosol] + Succinate [periplasm]. Succinate:fumarate antiporter (periplasm), encoded by dcuB [b4123] or dcuC [b0621] or dcuA [b4138]. Closed in the default model.
- L-Malate [periplasm] + Succinate [cytosol] -> L-Malate [cytosol] + Succinate [periplasm]. Succinate:malate antiporter (periplasm), encoded by dcuA [b4138] or dcuB [b4123] or dcuC [b0621]. Closed in the default model.
- L-Malate [cytosol] + H+ [periplasm] -> H+ [cytosol] + L-Malate [periplasm]. L-malate transport out via proton antiport (periplasm), no gene assigned.
- 2 H+ [periplasm] + L-Malate [periplasm] -> 2 H+ [cytosol] + L-Malate [cytosol]. Malate transport via proton symport (2 H) (periplasm), encoded by dctA [b3528].
- L-Malate [periplasm] + 3 H+ [periplasm] -> 3 H+ [cytosol] + L-Malate [cytosol]. Malate transport via proton symport (3 H) (periplasm), encoded by dcuB [b4123] or dcuA [b4138].
- D-tartrate [periplasm] + Succinate [cytosol] -> D-tartrate [cytosol] + Succinate [periplasm]. Succinate:D-tartrate antiporter (periplasm), encoded by dcuB [b4123]. Closed in the default model.
- H2O [cytosol] + D-Carnitine [periplasm] + ATP [cytosol] -> ADP [cytosol] + H+ [cytosol] + D-Carnitine [cytosol] + Phosphate [cytosol]. D-carnitine transport via ABC system (periplasm), encoded by proV [b2677] and proW [b2678] and proX [b2679].
- D-Carnitine [periplasm] + H+ [periplasm] <-> H+ [cytosol] + D-Carnitine [cytosol]. D-carnitine outward transport (H+ antiport), encoded by proP [b4111].
- D-Carnitine [cytosol] + L-Carnitine [periplasm] -> L-Carnitine [cytosol] + D-Carnitine [periplasm]. L-carnitine/D-carnitine antiporter (periplasm), encoded by caiT [b0040].
- H2O [cytosol] + L-Cysteine [cytosol] + ATP [cytosol] -> ADP [cytosol] + H+ [cytosol] + Phosphate [cytosol] + L-Cysteine [periplasm]. L-cysteine export via ABC system (cytoplasm to periplasm) (EC 3.6.3.21), encoded by cydC [b0886] and cydD [b0887].
- H2O [cytosol] + ATP [cytosol] + L-Cysteine [periplasm] -> H+ [cytosol] + L-Cysteine [cytosol] + ADP [cytosol] + Phosphate [cytosol]. L-cysteine uptake via ABC system (periplasm) (EC 3.6.3.21), no gene assigned.
- L-Cysteine [cytosol] -> L-Cysteine [periplasm]. L-cysteine export via facilitated transport, encoded by eamB [b2578] or eamA [b1533].
- H+ [periplasm] + Formate [periplasm] -> Formate [cytosol] + H+ [cytosol]. Formate transport via proton symport (uptake only, periplasm), encoded by focA [b0904] or focB [b2492].
- Formate [cytosol] -> Formate [periplasm]. Formate transport via diffusion (cytoplasm to periplasm), encoded by focA [b0904] or focB [b2492].
- H2O [cytosol] + ATP [cytosol] + Reduced glutathione [cytosol] -> ADP [cytosol] + H+ [cytosol] + Reduced glutathione [periplasm] + Phosphate [cytosol]. Glutathione export via ABC system (cytoplasm to periplasm), encoded by cydC [b0886] and cydD [b0887].
- Reduced glutathione [periplasm] + ATP [cytosol] + H2O [cytosol] -> ADP [cytosol] + H+ [cytosol] + Reduced glutathione [cytosol] + Phosphate [cytosol]. Reduced glutathione via ABC system (periplasm), encoded by gsiA [b0829] and gsiB [b0830] and gsiC [b0831] and gsiD [b0832].
- H+ [cytosol] + Indole [cytosol] -> H+ [periplasm] + Indole [periplasm]. Indole transport via proton symport, irreversible (periplasm), encoded by (acrE [b3265] and acrF [b3266]) and tolC [b3035].
- Indole [periplasm] + H+ [periplasm] <-> Indole [cytosol] + H+ [cytosol]. Indole transport via proton symport, reversible (periplasm), encoded by mtr [b3161].
- H+ [periplasm] + Lactose [cytosol] -> H+ [cytosol] + Lactose [periplasm]. Lactose transport via proton aniport (periplasm), encoded by setB [b2170] or setA [b0070] or ydeA [b1528].
- H+ [periplasm] + Lactose [periplasm] <-> Lactose [cytosol] + H+ [cytosol]. Lactose transport via proton symport (periplasm), encoded by lacY [b0343].
- Melibiose [periplasm] + H+ [periplasm] -> H+ [cytosol] + Melibiose [cytosol]. Melibiose transport in via symport (periplasm), encoded by melB [b4120].
- H+ [periplasm] + Melibiose [cytosol] -> H+ [cytosol] + Melibiose [periplasm]. Melibiose transport in via antiport (periplasm), encoded by ydeA [b1528].
- ATP [cytosol] + H2O [cytosol] + Spermidine [periplasm] -> ADP [cytosol] + H+ [cytosol] + Spermidine [cytosol] + Phosphate [cytosol]. Spermidine transport via ABC system (periplasm) (EC 3.6.3.31), encoded by (potA [b1126] and potB [b1125] and potC [b1124] and potD [b1123]) or (ydcS [b1440] and ydcT [b1441] and ydcU [b1442] and ydcV [b1443]).
- Spermidine [cytosol] + H+ [periplasm] -> Spermidine [periplasm] + H+ [cytosol]. Spermidine transport out via proton antiport (periplasm), encoded by mdtI [b1599] and mdtJ [b1600].
- L-Threonine [periplasm] + H2O [cytosol] + ATP [cytosol] -> H+ [cytosol] + ADP [cytosol] + L-Threonine [cytosol] + Phosphate [cytosol]. L-threonine transport via ABC system (periplasm), encoded by livF [b3454] and livG [b3455] and livH [b3457] and livJ [b3460] and livM [b3456].
- L-Threonine [cytosol] + H+ [periplasm] -> L-Threonine [periplasm] + H+ [cytosol]. L-threonine efflux transport via proton antiport (periplasm), encoded by rhtA [b0813] or rhtC [b3823].
- H+ [periplasm] + L-Threonine [periplasm] <-> L-Threonine [cytosol] + H+ [cytosol]. L-threonine reversible transport via proton symport (periplasm), encoded by tdcC [b3116].
- L-Threonine [periplasm] + Sodium [periplasm] -> Sodium [cytosol] + L-Threonine [cytosol]. L-threonine  via sodium symport (periplasm), encoded by sstT [b3089].